Folate biosynthesis in an organism or community that the file does not name
Subsystem of iHQW-TK (6) (AlCenme1/SM-GSMM-H.walsbyi), a genome-scale metabolic model of an organism or community that the file does not name. It holds 3 reactions and 1 gene.
The model file names no subsystems; reactions are grouped by the subsystem or pathway that their identifiers have in BiGG, VMH, KEGG or MetaCyc, so a group may be only a fragment of its pathway.

1. Dihydroneopterin aldolase
   Dihydroneopterin → 2 Amino 4 hydroxy 6 hydroxymethyl 7 8 dihydropteridine + Glycolaldehyde  (cytosol)

2. Dihydropteroate synthase
   2 Amino 4 hydroxy 6 hydroxymethyl 7 8 dihydropteridine + 4-Aminobenzoate → Dihydropteroate + H2O  (cytosol)
   Genes: WP_011571042.1

3. 5,6,7,8-Tetrahydrofolate:NADP+ oxidoreductase, EC 1.5.1.3
   Folate + 2 H+ + 2 NADPH → 2 NADP+ + 5,6,7,8-Tetrahydrofolate  (cytosol)